Path2Models BMID000000142556: Purine metabolism
Organism: Sulfolobus islandicus LAL14/1
54 reactions and 57 genes.
The model assigns no subsystems; reactions are grouped by the KEGG pathway of their KEGG reaction, so a group may be only a fragment of its pathway. Arrows are two-way because the pipeline did not curate directions.

reaction | equation | compartment | EC | gene rule | PMID
ATP:pyruvate 2-O-phosphotransferase | pyruvate + ATP <-> H(+) + ADP + phosphoenolpyruvate | intracellular | 2.7.1.40 | pyk or ndk or ppsA | -
GTP:pyruvate 2-O-phosphotransferase | H(+) + pyruvate + GTP <-> H(+) + GDP(2-) + phosphoenolpyruvate | intracellular | 2.7.1.40 | pyk or ndk | -
2'-Deoxyguanosine 5'-diphosphate:oxidized-thioredoxin 2'-oxidoreductase | thioredoxin + GDP(2-) <-> thioredoxin disulfide + H2O + dGDP | intracellular | 1.17.4.1 | SIL_RS01400 or SIL_RS05750 | -
ATP:dGDP phosphotransferase | H(+) + ATP + dGDP <-> dGTP(3-) + ADP | intracellular | 2.7.4.6 | ndk or pyk | -
Deoxyguanosine 5'-triphosphate:DNA deoxynucleotidyltransferase (DNA-directed) | diphosphate(3-) + DNA <-> dGTP(3-) + DNA | intracellular | 2.7.7.7 | SIL_RS03280 or priL or SIL_RS07295 or SIL_RS09545 | -
2'-Deoxyguanosine 5'-triphosphate diphosphohydrolase | H2O + dGTP(3-) <-> H(+) + diphosphate(3-) + dGMP(2-) | intracellular | 3.5.4.25, 3.6.1.-, 3.6.1.19, 3.6.1.23, 3.6.1.55, 3.6.1.56 | SIL_RS07840 | -
5-phosphoribosylamine:diphosphate phospho-alpha-D-ribosyltransferase (glutamate-amidating) | H2O + L-glutamine zwitterion + 5-phosphoribosyl diphosphate <-> diphosphate(3-) + 5-phosphonato-D-ribosylaminium(1-) + L-glutamate | intracellular | 2.4.2.14 | SIL_RS06920 or purF | -
Xanthosine-5'-phosphate:L-glutamine amido-ligase (AMP-forming) | H2O + 5'-xanthylate(2-) + ATP + L-glutamine zwitterion <-> 2 H(+) + diphosphate(3-) + GMP(3-) + AMP + L-glutamate | intracellular | 6.3.4.1, 6.3.5.2 | SIL_RS01150 or SIL_RS10020 | -
5'-Phosphoribosylformylglycinamide:L-glutamine amido-ligase (ADP-forming) | H2O + ATP + L-glutamine zwitterion + N(2)-formyl-N(1)-(5-phospho-D-ribosyl)glycinamide(2-) <-> H(+) + 2-(Formamido)-N1-(5-prime-phosphoribosyl)acetamidine + ADP + L-glutamate + phosphate | intracellular | 6.3.5.3 | purL or purQ | -
2-(Formamido)-N1-(5-phosphoribosyl)acetamidine cyclo-ligase (ADP-forming) | H(+) + ATP + 2-(Formamido)-N1-(5-prime-phosphoribosyl)acetamidine <-> H(+) + 5-amino-1-(5-phosphonato-D-ribosyl)imidazol-3-ium + ADP + phosphate | intracellular | 6.3.3.1 | purM | -
5-amino-1-(5-phospho-D-ribosyl)imidazole:carbon-dioxide ligase (ADP-forming) | 2 H(+) + 5-carboxylatoamino-1-(5-O-phosphonato-D-ribosyl)imidazole(3-) + ADP + phosphate <-> ATP + 5-amino-1-(5-phosphonato-D-ribosyl)imidazol-3-ium + bicarbonate | intracellular | 6.3.4.18 | SIL_RS05150 | -
Xanthosine-5'-phosphate:ammonia ligase (AMP-forming) | 2 H(+) + diphosphate(3-) + GMP(3-) + AMP <-> NH4(+) + 5'-xanthylate(2-) + ATP | intracellular | 6.3.4.1, 6.3.5.2 | SIL_RS01150 or SIL_RS10020 | -
XTP pyrophosphohydrolase | H(+) + diphosphate(3-) + 5'-xanthylate(2-) <-> XTP(3-) + H2O | intracellular | 3.6.1.-, 3.6.1.19 | SIL_RS07840 | -
GTP diphosphohydrolase (diphosphate-forming) | H2O + GTP <-> H(+) + diphosphate(3-) + GMP(3-) | intracellular | 3.5.4.25, 3.6.1.19, 3.6.1.55, 3.6.1.8, 3.6.1.9 | SIL_RS07840 | -
ATP diphosphate-lyase (cyclizing; 3',5'-cyclic-AMP-forming) | ATP <-> diphosphate(3-) + 3',5'-cyclic AMP(1-) | intracellular | 4.6.1.1 | cyaB | -
ATP:polynucleotide adenylyltransferase | ATP + A 3'-phosphopolynucleotide <-> diphosphate(3-) + A 3'-phosphopolynucleotide | intracellular | 2.7.7.19, 2.7.7.48, 2.7.7.6 | SIL_RS05860 or SIL_RS06270 or spt4 or SIL_RS07915 or SIL_RS08535 or SIL_RS08620 or SIL_RS08860 or SIL_RS08865 or rpoA1 or rpoA2 or SIL_RS09585 or SIL_RS09605 or SIL_RS07050 or SIL_RS08540 or SIL_RS08545 | -
GTP:RNA guanylyltransferase (DNA-directed) | A 3'-phosphopolynucleotide + GTP <-> diphosphate(3-) + A 3'-phosphopolynucleotide | intracellular | 2.7.7.48, 2.7.7.6 | SIL_RS05860 or SIL_RS06270 or spt4 or SIL_RS07915 or SIL_RS08535 or SIL_RS08620 or SIL_RS08860 or SIL_RS08865 or rpoA1 or rpoA2 or SIL_RS09585 or SIL_RS09605 or SIL_RS07050 or SIL_RS08540 or SIL_RS08545 | -
Deoxyadenosine 5'-triphosphate:DNA deoxynucleotidyltransferase (DNA-directed) | diphosphate(3-) + DNA <-> dATP + DNA | intracellular | 2.7.7.7 | SIL_RS03280 or priL or SIL_RS07295 or SIL_RS09545 | -
ATP:dADP phosphotransferase | ATP + dADP <-> dATP + ADP | intracellular | 2.7.4.6 | ndk or pyk | -
dATP:pyruvate 2-O-phosphotransferase | pyruvate + dATP <-> H(+) + dADP + phosphoenolpyruvate | intracellular | 2.7.1.40 | pyk or ndk | -
2'-Deoxyadenosine 5'-diphosphate:oxidized-thioredoxin 2'-oxidoreductase | thioredoxin + ADP <-> thioredoxin disulfide + H2O + dADP | intracellular | 1.17.4.1 | SIL_RS01400 or SIL_RS05750 | -
ATP:dAMP phosphotransferase | dADP + ADP <-> ATP + dAMP | intracellular | 2.7.4.11, 2.7.4.3 | SIL_RS06530 | -
dGTP:pyruvate 2-O-phosphotransferase | pyruvate + dGTP(3-) <-> H(+) + dGDP + phosphoenolpyruvate | intracellular | 2.7.1.40 | pyk or ndk | -
ATP:sulfate adenylyltransferase | H(+) + ATP + sulfate <-> diphosphate(3-) + adenosine 5'-phosphosulfate | intracellular | 2.7.7.4 | sat | -
Inosine 5'-triphosphate pyrophosphohydrolase | H2O + ITP(3-) <-> H(+) + diphosphate(3-) + IMP(2-) | intracellular | 3.6.1.-, 3.6.1.19, 3.6.1.8 | SIL_RS07840 | -
IMP:L-aspartate ligase (GDP-forming) | H(+) + IMP(2-) + L-aspartate(1-) + GTP <-> 2 H(+) + GDP(2-) + N(6)-(1,2-dicarboxylatoethyl)-AMP(4-) + phosphate | intracellular | 6.3.4.4 | SIL_RS08785 | -
N6-(1,2-dicarboxyethyl)AMP AMP-lyase (fumarate-forming) | AMP + fumarate(2-) <-> N(6)-(1,2-dicarboxylatoethyl)-AMP(4-) | intracellular | 4.3.2.2 | purB | -
ATP:GDP phosphotransferase | H(+) + GTP + ADP <-> ATP + GDP(2-) | intracellular | 2.7.4.6, 2.7.4.8 | ndk or pyk | -
2'-Deoxyinosine-5'-triphosphate pyrophosphohydrolase | dITP + H2O <-> H(+) + diphosphate(3-) + dIMP | intracellular | 3.6.1.-, 3.6.1.19 | SIL_RS07840 | -
GTP diphosphate-lyase (cyclizing; 3',5'-cyclic-GMP-forming) | diphosphate(3-) + 3',5'-cyclic GMP(1-) <-> GTP | intracellular | 4.6.1.1, 4.6.1.2 | cyaB | -
5-Phospho-D-ribosylamine:glycine ligase (ADP-forming) | H(+) + N(1)-(5-phospho-D-ribosyl)glycinamide(1-) + ADP + phosphate <-> glycine + ATP + 5-phosphonato-D-ribosylaminium(1-) | intracellular | 6.3.4.13 | purD | -
ATP:D-ribose-5-phosphate diphosphotransferase | H(+) + AMP + 5-phosphoribosyl diphosphate <-> ATP + D-ribose 5-phosphate | intracellular | 2.7.6.1 | prs | -
D-Ribose 1,5-phosphomutase | alpha-D-ribose 1-phosphate(2-) <-> D-ribose 5-phosphate | intracellular | 5.4.2.2, 5.4.2.7 | glmM | -
ADP-ribose ribophosphohydrolase | H2O + ADP-D-ribose <-> 2 H(+) + AMP + D-ribose 5-phosphate | intracellular | 3.6.1.-, 3.6.1.13, 3.6.1.21, 3.6.1.53 | SIL_RS13185 | -
1-(5'-Phosphoribosyl)-5-amino-4-(N-succinocarboxamide)-imidazole AMP-lyase | (2S)-2-[5-amino-1-(5-O-phosphonato-beta-D-ribosyl)imidazole-4-carboxamido]succinate <-> 5-amino-1-(5-phospho-D-ribosyl)imidazole-4-carboxamide(2-) + fumarate(2-) | intracellular | 4.3.2.2 | purB | -
5-formaminoimidazole-4-carboxamide-1-beta-D-ribofuranosyl 5'-monophosphate synthetase | ATP + 5-amino-1-(5-phospho-D-ribosyl)imidazole-4-carboxamide(2-) + formate <-> 5-formamido-1-(5-phospho-D-ribosyl)imidazole-4-carboxamide(2-) + ADP + phosphate | intracellular | 6.3.4.- | SIL_RS08790 or SIL_RS08795 | -
10-Formyltetrahydrofolate:5'-phosphoribosyl-5-amino-4-imidazolecarboxamide formyltransferase | 10-formyltetrahydrofolate(2-) + 5-amino-1-(5-phospho-D-ribosyl)imidazole-4-carboxamide(2-) <-> 5-formamido-1-(5-phospho-D-ribosyl)imidazole-4-carboxamide(2-) + (6S)-5,6,7,8-tetrahydrofolate | intracellular | 2.1.2.3 | SIL_RS08790 or SIL_RS08795 or purT | -
10-Formyltetrahydrofolate:5'-phosphoribosylglycinamide formyltransferase | H(+) + N(2)-formyl-N(1)-(5-phospho-D-ribosyl)glycinamide(2-) + (6S)-5,6,7,8-tetrahydrofolate <-> 10-formyltetrahydrofolate(2-) + N(1)-(5-phospho-D-ribosyl)glycinamide(1-) | intracellular | 2.1.2.2 | purT | -
1-(5-Phosphoribosyl)-5-amino-4-carboxyimidazole:L-aspartate ligase (ADP-forming) | H(+) + (2S)-2-[5-amino-1-(5-O-phosphonato-beta-D-ribosyl)imidazole-4-carboxamido]succinate + ADP + phosphate <-> ATP + L-aspartate(1-) + 5-amino-1-(5-phosphonato-D-ribosyl)imidazole-4-carboxylate | intracellular | 6.3.2.6 | purC | -
5-carboxyamino-1-(5-phospho-D-ribosyl)imidazole carboxymutase | 5-amino-1-(5-phosphonato-D-ribosyl)imidazole-4-carboxylate <-> 5-carboxylatoamino-1-(5-O-phosphonato-D-ribosyl)imidazole(3-) | intracellular | 5.4.99.18 | purE | -
ATP:ADP phosphatransferase | ATP + ADP <-> ATP + ADP | intracellular | 2.4.2.12, 2.7.4.6, 3.6.4.10 | ndk or pyk | -
ATP:AMP phosphotransferase | AMP + ATP <-> 2 ADP | intracellular | 2.7.4.3 | SIL_RS06530 | -
Deoxyinosine:orthophosphate ribosyltransferase | hypoxanthine + 2-deoxy-alpha-D-ribose 1-phosphate(2-) <-> phosphate + 2'-deoxyinosine | intracellular | 2.4.2.1, 2.4.2.4 | SIL_RS07400 | -
ATP:IDP phosphotransferase | H(+) + ATP + IDP <-> ITP(3-) + ADP | intracellular | 2.7.4.6 | ndk | -
Adenosine:phosphate alpha-D-ribosyltransferase | adenosine + phosphate <-> adenine + alpha-D-ribose 1-phosphate(2-) | intracellular | 2.4.2.1, 2.4.2.28 | SIL_RS07400 | -
Deoxyadenosine:orthophosphate ribosyltransferase | adenine + 2-deoxy-alpha-D-ribose 1-phosphate(2-) <-> 2'-deoxyadenosine + phosphate | intracellular | 2.4.2.1, 2.4.2.4 | SIL_RS07400 | -
Adenosine ribohydrolase | H2O + adenosine <-> adenine + beta-D-ribose | intracellular | 3.2.2.1, 3.2.2.7, 3.2.2.8 | SIL_RS07400 | -
Xanthosine:orthophosphate ribosyltransferase | 9H-xanthine + alpha-D-ribose 1-phosphate(2-) <-> xanthosine + phosphate | intracellular | 2.4.2.-, 2.4.2.1 | SIL_RS07400 | -
inosine:phosphate alpha-D-ribosyltransferase | hypoxanthine + alpha-D-ribose 1-phosphate(2-) <-> inosine + phosphate | intracellular | 2.4.2.1, 2.4.2.15, 2.4.2.44 | SIL_RS07400 | -
guanosine:phosphate alpha-D-ribosyltransferase | guanine + alpha-D-ribose 1-phosphate(2-) <-> guanosine + phosphate | intracellular | 2.4.2.1, 2.4.2.15 | SIL_RS07400 | -
Deoxyguanosine:orthophosphate ribosyltransferase | guanine + 2-deoxy-alpha-D-ribose 1-phosphate(2-) <-> 2'-deoxyguanosine + phosphate | intracellular | 2.4.2.1, 2.4.2.4 | SIL_RS07400 | -
guanosine 3'-diphosphate 5'-triphosphate 5'-phosphohydrolase | 2 H(+) + guanosine 3',5'-bis(diphosphate) + phosphate <-> H(+) + guanosine 3'-diphosphate 5'-triphosphate + H2O | intracellular | 3.6.1.11, 3.6.1.40 | SIL_RS01740 | -
ATP:dIDP phosphotransferase | dIDP + ATP <-> dITP + ADP | intracellular | 2.7.4.6 | ndk | -
ATP phosphohydrolase | H2O + ATP <-> H(+) + ADP + phosphate | intracellular | 3.6.3.6 | SIL_RS13205 or SIL_RS07225 or SIL_RS07235 or SIL_RS07240 or SIL_RS07245 or SIL_RS07250 or SIL_RS07255 or SIL_RS07260 | -